One subsystem of AGORA2 Escherichia coli O157 H7 str EC4191, a genome-scale metabolic model of Escherichia coli O157 H7 str EC4191, version 2.01: 9 reactions and 8 genes.

1. Ferrochelatase, Cytosol
   Fe2+ + Protoporphyrin => 2 H+ + Protoheme  (cytosol)
   Genes: EC4191_RS0108530

2. Heme O synthase, EC 2.5.1.-
   Farnesyl diphosphate + H2O + Protoheme => Heme O + Diphosphate  (cytosol)
   Genes: EC4191_RS0108295

3. glutamate-1-semialdehyde aminotransferase, EC 5.4.3.8
   L-Glutamate 1-semialdehyde <=> 5-Amino-4-oxopentanoate  (cytosol)
   Genes: EC4191_RS0111495

4. Porphobilinogen Synthase, EC 4.2.1.24
   2 5-Amino-4-oxopentanoate => 2 H2O + H+ + Porphobilinogen  (cytosol)
   Genes: EC4191_RS0107990

5. Hydroxymethylbilane Synthase, EC 2.5.1.61, 4.3.1.8
   H2O + 4 Porphobilinogen => Hydroxymethylbilane + 4 Ammonium  (cytosol)
   Genes: EC4191_RS0122555

6. Uroporphyrinogen-Iii Synthase, EC 4.2.1.75
   Hydroxymethylbilane => H2O + Uroporphyrinogen III  (cytosol)
   Genes: EC4191_RS0122550

7. Uroporphyrinogen Decarboxylase (Uroporphyrinogen Iii), EC 4.1.1.37
   4 H+ + Uroporphyrinogen III => 4 CO2 + Coproporphyrinogen III  (cytosol)
   Genes: EC4191_RS0105330

8. Coproporphyrinogen Oxidase (O2 Required), EC 1.3.3.3
   Coproporphyrinogen III + 2 H+ + O2 => 2 CO2 + 2 H2O + Protoporphyrinogen IX  (cytosol)
   Genes: EC4191_RS0123505

9. uroporphyrinogen decarboxylase (uroporphyrinogen I), EC 4.1.1.37
   UroporphyrinogenI + 4 H+ => 4 CO2 + Coproporphyrinogen I  (cytosol)
   Genes: EC4191_RS0105330

Subsystem: Heme synthesis